One subsystem of filtered-Reactions.tbl (DriesClose/Validation-PaRMMoSaHN), a genome-scale metabolic model of an organism or community that the file does not name: 6 reactions and 8 genes.

- NH3 + Chorismate → H2O + H+ + Pyruvate + Anthranilate in the cytosol. chorismate pyruvate-lyase (amino-accepting; anthranilate-forming) (EC 4.1.3.27), encoded by (EGBHEG_10810 or EGBHEG_22295) and (EGBHEG_10815 or EGBHEG_22290). KEGG R00985; MetaNetX MNXR95844.
- PRPP + Anthranilate → PPi + H+ + N-5-phosphoribosyl-anthranilate in the cytosol. N-(5-Phospho-D-ribosyl)anthranilate:pyrophosphate phosphoribosyl-transferase (EC 2.4.2.18), encoded by EGBHEG_22300. KEGG R01073; MetaNetX MNXR95842.
- L-Glutamine + Chorismate → H+ + Pyruvate + L-Glutamate + Anthranilate in the cytosol. Chorismate pyruvate-lyase (amino-accepting) (EC 4.1.3.27), encoded by (EGBHEG_10810 or EGBHEG_22295) and (EGBHEG_10815 or EGBHEG_22290). KEGG R00986; MetaNetX MNXR95843.
- H+ + 1-(2-carboxyphenylamino)-1-deoxyribulose 5-phosphate → H2O + CO2 + Indoleglycerol phosphate in the cytosol. 1-(2-Carboxyphenylamino)-1-deoxy-D-ribulose-5-phosphate carboxy-lyase(cyclizing) (EC 4.1.1.48), encoded by EGBHEG_22305. KEGG R03508; MetaNetX MNXR100814.
- Indoleglycerol phosphate ⇌ indol + Glyceraldehyde3-phosphate in the cytosol. (1S,2R)-1-C-(indol-3-yl)glycerol 3-phosphate D-glyceraldehyde-3-phosphate-lyase (EC 4.2.1.20), encoded by EGBHEG_22315 and EGBHEG_22320. KEGG R02340; MetaNetX MNXR99889.
- L-Serine + indol → H2O + L-Tryptophan in the cytosol. L-serine hydro-lyase (adding indole; L-tryptophan-forming) (EC 4.2.1.20), encoded by EGBHEG_22315 and EGBHEG_22320. KEGG R00674; MetaNetX MNXR104946.

Subsystem: L-tryptophan biosynthesis